A KEGG organism pathway
Organism: Pseudomonas syringae pv. tagetis (Prokaryotes > Bacteria > other Gammaproteobacteria > Pseudomonas)
Projected from a reference pathway through KEGG orthologs, so not all of it need apply to this organism.

Reactions
* Urea => CO2. Urea + H2O <=> CO2 + 2 Ammonia (R00131, EC 3.5.1.5). Catalysed by urease subunit alpha: ureC (MME58_11520), ureC (MME58_22740); urease subunit beta: MME58_22735; urease subunit gamma: ureA (MME58_22720); urease subunit gamma/beta: MME58_11525.
* Urea => Urea-1-carboxylate. ATP + Urea + HCO3- <=> ADP + Orthophosphate + Urea-1-carboxylate (R00774, EC 6.3.4.6). Catalysed by urea/guanidine carboxylase: uca (MME58_20365).
* Urea-1-carboxylate => CO2. Urea-1-carboxylate + H2O <=> 2 CO2 + 2 Ammonia (R00005, EC 3.5.1.54). Catalysed by allophanate hydrolase: atzF (MME58_05835), atzF (MME58_20370).
* Urea => HCO3-. Urea + 2 H2O <=> HCO3- + 2 Ammonia (R13420, EC 3.5.1.5). Catalysed by urease subunit alpha: ureC; urease subunit beta: MME58_22735; urease subunit gamma: ureA; urease subunit gamma/beta: MME58_11525.
* Biuret => Urea-1-carboxylate. Biuret + H2O <=> Urea-1-carboxylate + Ammonia (R05563, EC 3.5.1.84). Catalysed by biuret amidohydrolase: MME58_05810.
* ATP + Guanidine + HCO3- <=> ADP + Orthophosphate + Carboxyguanidine (R13626, EC 6.3.4.26). Catalysed by urea/guanidine carboxylase: uca.

Name of this pathway: Atrazine degradation - Pseudomonas syringae pv. tagetis
KEGG pathway psyi00791
Class: Metabolism > Xenobiotics biodegradation and metabolism
